A KEGG organism pathway
Organism: Variovorax paradoxus S110 (Prokaryotes > Bacteria > Betaproteobacteria > Variovorax)
The steps and any description are KEGG's general ones. This genome's genes are matched to them by orthology.

Reactions:
* 3-Oxo-OPC8-CoA => OPC6-CoA. OPC6-CoA + Acetyl-CoA <=> CoA + 3-Oxo-OPC8-CoA (R07891, EC 2.3.1.16). Catalysed by acetyl-CoA acyltransferase: Vapar_3455, Vapar_0814.
* 3-Oxo-OPC6-CoA => OPC4-CoA. OPC4-CoA + Acetyl-CoA <=> CoA + 3-Oxo-OPC6-CoA (R07895, EC 2.3.1.16). Catalysed by acetyl-CoA acyltransferase: Vapar_3455, Vapar_0814.
* 3-Oxo-OPC4-CoA => (+)-7-Isojasmonic acid CoA. (+)-7-Isojasmonic acid CoA + Acetyl-CoA <=> CoA + 3-Oxo-OPC4-CoA (R07899, EC 2.3.1.16). Catalysed by acetyl-CoA acyltransferase: Vapar_3455, Vapar_0814.
* Phosphatidylcholine => (9Z,12Z,15Z)-Octadecatrienoic acid. Phosphatidylcholine + H2O <=> 1-Acyl-sn-glycero-3-phosphocholine + (9Z,12Z,15Z)-Octadecatrienoic acid (R07859, EC 3.1.1.4). Catalysed by phospholipase A1/A2: Vapar_0719.
* Phosphatidylcholine => (9Z,12Z,15Z)-Octadecatrienoic acid. Phosphatidylcholine + H2O <=> 2-Acyl-sn-glycero-3-phosphocholine + (9Z,12Z,15Z)-Octadecatrienoic acid (R07860, EC 3.1.1.32). Catalysed by phospholipase A1/A2: Vapar_0719.

Name of this pathway: alpha-Linolenic acid metabolism - Variovorax paradoxus S110
KEGG pathway vap00592
Class: Metabolism > Lipid metabolism
